One subsystem of AGORA2 Staphylococcus aureus subsp aureus 112808A, a genome-scale metabolic model of Staphylococcus aureus subsp aureus 112808A, version 2.01: 10 reactions and 10 genes.

1. glutamate-1-semialdehyde aminotransferase, EC 5.4.3.8
   L-Glutamate 1-semialdehyde <=> 5-Amino-4-oxopentanoate  (cytosol)
   Genes: M140OLGA_RS08890 or M140OLGA_RS16110
   MetaNetX MNXR2422

2. Porphobilinogen Synthase, EC 4.2.1.24
   2 5-Amino-4-oxopentanoate => 2 Water + proton + Porphobilinogen  (cytosol)
   Genes: M140OLGA_RS08895
   Rhea 24067; KEGG R00036; MetaNetX MNXR103095

3. Hydroxymethylbilane Synthase, EC 2.5.1.61, 4.3.1.8
   Water + 4 Porphobilinogen => Hydroxymethylbilane + 4 Ammonium  (cytosol)
   Genes: M140OLGA_RS08905
   Rhea 13188; KEGG R00084; MetaNetX MNXR100658

4. Uroporphyrinogen-Iii Synthase, EC 4.2.1.75
   Hydroxymethylbilane => Water + Uroporphyrinogen III  (cytosol)
   Genes: M140OLGA_RS08900
   KEGG R03165; MetaNetX MNXR105139

5. Uroporphyrinogen Decarboxylase (Uroporphyrinogen Iii), EC 4.1.1.37
   4 proton + Uroporphyrinogen III => 4 Carbon dioxide + Coproporphyrinogen III  (cytosol)
   Genes: M140OLGA_RS15665
   KEGG R03197; MetaNetX MNXR105140

6. Coproporphyrinogen Oxidase (O2 Required), EC 1.3.3.3
   Coproporphyrinogen III + 2 proton + O2 => 2 Carbon dioxide + 2 Water + Protoporphyrinogen IX  (cytosol)
   Genes: M140OLGA_RS10365
   Rhea 18260; KEGG R03220; MetaNetX MNXR96880

7. protoporphyrin hydrolase, EC 1.3.3.4
   3 O2 + 2 Protoporphyrinogen IX => 6 Water + 2 Protoporphyrin  (cytosol)
   Genes: M140OLGA_RS15675
   MetaNetX MNXR69777

8. Ferrochelatase, Cytosol
   Fe2+ + Protoporphyrin => 2 proton + Protoheme  (cytosol)
   Genes: M140OLGA_RS15670
   MetaNetX MNXR70157

9. Heme O synthase, EC 2.5.1.-
   Farnesyl diphosphate + Water + Protoheme => Heme O + Diphosphate  (cytosol)
   Genes: M140OLGA_RS12065
   MetaNetX MNXR83103

10. uroporphyrinogen decarboxylase (uroporphyrinogen I), EC 4.1.1.37
   UroporphyrinogenI + 4 proton => 4 Carbon dioxide + Coproporphyrinogen I  (cytosol)
   Genes: M140OLGA_RS15665
   MetaNetX MNXR5289

Subsystem: Heme synthesis